A KEGG organism pathway
Organism: Dolichospermum sp. UKL201 (Prokaryotes > Bacteria > Cyanobacteriota > Dolichospermum)
Genes are placed on KEGG's reference pathway by orthology. The organism may not use every step.
Only part of this genome's gene assignments is listed here.

## Reaction sequence 1 (genes listed for only part of it)
1) D-Fructose 6-phosphate => D-Glucosamine 6-phosphate. L-Glutamine + D-Fructose 6-phosphate <=> L-Glutamate + D-Glucosamine 6-phosphate (R00768, EC 2.6.1.16). Catalysed by glutamine---fructose-6-phosphate transaminase (isomerizing): glmS (HEP80_15925).
2) D-Glucosamine 6-phosphate <=> alpha-D-Glucosamine 1-phosphate. Reaction R02060.
3) alpha-D-Glucosamine 1-phosphate => N-Acetyl-alpha-D-glucosamine 1-phosphate. Acetyl-CoA + alpha-D-Glucosamine 1-phosphate <=> CoA + N-Acetyl-alpha-D-glucosamine 1-phosphate (R05332, EC 2.3.1.157). Catalysed by bifunctional UDP-N-acetylglucosamine pyrophosphorylase / glucosamine-1-phosphate N-acetyltransferase: glmU (HEP80_23175).
4) N-Acetyl-alpha-D-glucosamine 1-phosphate => UDP-N-acetyl-alpha-D-glucosamine. UTP + N-Acetyl-alpha-D-glucosamine 1-phosphate <=> Diphosphate + UDP-N-acetyl-alpha-D-glucosamine (R00416, EC 2.7.7.23). Catalysed by bifunctional UDP-N-acetylglucosamine pyrophosphorylase / glucosamine-1-phosphate N-acetyltransferase: glmU.
5) UDP-N-acetyl-alpha-D-glucosamine => UDP-N-acetyl-3-(1-carboxyvinyl)-D-glucosamine. Phosphoenolpyruvate + UDP-N-acetyl-alpha-D-glucosamine <=> UDP-N-acetyl-3-(1-carboxyvinyl)-D-glucosamine + Orthophosphate (R00660, EC 2.5.1.7). Catalysed by UDP-N-acetylglucosamine 1-carboxyvinyltransferase: murA (HEP80_14590).
6) UDP-N-acetyl-3-(1-carboxyvinyl)-D-glucosamine => UDP-N-acetylmuramate. UDP-N-acetylmuramate + NAD+ <=> UDP-N-acetyl-3-(1-carboxyvinyl)-D-glucosamine + NADH + H+ (R03191, EC 1.3.1.98). Catalysed by UDP-N-acetylmuramate dehydrogenase: murB (HEP80_02850). Alternatively: UDP-N-acetylmuramate + NADP+ <=> UDP-N-acetyl-3-(1-carboxyvinyl)-D-glucosamine + NADPH + H+ (R03192, EC 1.3.1.98). Catalysed by UDP-N-acetylmuramate dehydrogenase: murB.

## Further reactions
alpha-D-Glucose => alpha-D-Glucose 6-phosphate. ATP + alpha-D-Glucose <=> ADP + alpha-D-Glucose 6-phosphate (R01786, EC 2.7.1.2). Catalysed by glucokinase: HEP80_07070.
UDP-glucose <=> UDP-alpha-D-galactose (R00291, EC 5.1.3.2). Catalysed by UDP-glucose 4-epimerase: galE (HEP80_13630), galE (HEP80_14700).
UDP-N-acetyl-alpha-D-glucosamine <=> UDP-N-acetyl-D-mannosamine (R00420, EC 5.1.3.14). Catalysed by UDP-N-acetylglucosamine 2-epimerase (non-hydrolysing): wecB (HEP80_11420).
N-Acetyl-D-glucosamine 6-phosphate => D-Glucosamine 6-phosphate. N-Acetyl-D-glucosamine 6-phosphate + H2O <=> D-Glucosamine 6-phosphate + Acetate (R02059, EC 3.5.1.25). Catalysed by N-acetylglucosamine-6-phosphate deacetylase: nagA (HEP80_04665).
Chitobiose => N-Acetyl-D-glucosamine. Chitobiose + H2O <=> 2 N-Acetyl-D-glucosamine (R00022, EC 3.2.1.52). Catalysed by beta-N-acetylhexosaminidase: nagZ (HEP80_11620).
N-Acetylmuramic acid 6-phosphate <=> N-Acetyl-D-glucosamine 6-phosphate. (R)-Lactate + N-Acetyl-D-glucosamine 6-phosphate <=> N-Acetylmuramic acid 6-phosphate + H2O (R08555, EC 4.2.1.126). Catalysed by N-acetylmuramic acid 6-phosphate etherase: murQ (HEP80_17610).
D-Glucose 1-phosphate <=> CDP-glucose. CTP + D-Glucose 1-phosphate <=> Diphosphate + CDP-glucose (R00956, EC 2.7.7.33). Catalysed by glucose-1-phosphate cytidylyltransferase: rfbF (HEP80_00145).

Name of this pathway: Amino sugar and nucleotide sugar metabolism - Dolichospermum sp. UKL201
KEGG pathway doz00520
Class: Metabolism > Glycan biosynthesis and metabolism

## Modules complete in this genome
UDP-GlcNAc biosynthesis, prokaryotes, Fru-6P => UDP-GlcNAc (M00909)
UDP-MurNAc biosynthesis, Fru-6P => UDP-MurNAc (M00995)
UDP-Galf biosynthesis, UDP-Glc => UDP-Galf (M01004)
